One subsystem of AGORA 1.03 Faecalibacterium prausnitzii A2-165, a genome-scale metabolic model of Faecalibacterium prausnitzii A2-165: 6 reactions and 2 genes.

- crotonoyl-CoA(4-) + proton + Nicotinamide adenine dinucleotide - reduced → Butanoyl-CoA + Nicotinamide adenine dinucleotide in the cytosol. acyl-CoA dehydrogenase (butanoyl-CoA), encoded by g.1372.peg.658.
- acetate + Butanoyl-CoA → Acetyl-CoA + butyrate in the cytosol. Butyryl-CoA:acetate CoA-transferase, no gene assigned.
- crotonoyl-CoA(4-) + Oxidized ferredoxin + 2 proton + 2 Nicotinamide adenine dinucleotide - reduced ⇌ Butanoyl-CoA + Reduced ferredoxin + 2 Nicotinamide adenine dinucleotide in the cytosol. Conversion of crotonoyl-CoA to butyryl-CoA by Bcd-Etf complex, no gene assigned.
- Reduced ferredoxin [cytosol] + Nicotinamide adenine dinucleotide [cytosol] ⇌ Oxidized ferredoxin [cytosol] + proton [extracellular space] + Nicotinamide adenine dinucleotide - reduced [cytosol]. Ferredoxin:NAD oxidoreductase, generating a proton motive force, no gene assigned.
- Acetoacetyl-CoA + proton + Nicotinamide adenine dinucleotide phosphate - reduced → (S)-3-hydroxybutanoyl-CoA(4-) + Nicotinamide adenine dinucleotide phosphate in the cytosol. acetoacetyl-CoA reductase reversible, encoded by g.1372.peg.982 or g.1372.peg.982.
- (S)-3-hydroxybutanoyl-CoA(4-) ⇌ (R)-3-hydroxybutanoyl-CoA(4-) in the cytosol. (S)-3-Hydroxybutanoyl-coa[c] 3-epimerase, no gene assigned.

Genes: g.1372.peg.658, g.1372.peg.982

Subsystem: Butanoate metabolism